A KEGG organism pathway
Organism: Neisseria meningitidis MC58 (serogroup B) (Prokaryotes > Bacteria > Betaproteobacteria > Neisseria)
The steps and any description are KEGG's general ones. This genome's genes are matched to them by orthology.

Interactions and regulation (reference wiring, genes placed by orthology)
  mtrC binds mtrD.
  The complex of mtrC + mtrD binds NMB1737 [tolC].
  lpxA activates KDO2-lipid A.

Genes
  NMB1638: YhbX/YhjW/YijP/YjdB family protein [K03760; EC 2.7.8.43]
  NMB1979: conserved hypothetical protein [K19239]
  amiC (NMB0456): N-acetylmuramoyl-L-alanine amidase [K01448; EC 3.5.1.28]
  NMB0987: putative N-acetylmuramoyl-L-alanine amidase [K01448; EC 3.5.1.28]
  NMB1085: putative N-acetylmuramoyl-L-alanine amidase [K01448; EC 3.5.1.28]
  htrA (NMB0532): protease DO [K04771; EC 3.4.21.107]
  dsbA-2 (NMB0294): thiol:disulfide interchange protein DsbA [K03673; EC 1.8.4.15]
  dsbA-3 (NMB0407): thiol:disulfide interchange protein DsbA [K03673; EC 1.8.4.15]
  dsbA-1 (NMB0278): thiol:disulfide interchange protein DsbA [K03673; EC 1.8.4.15]
  NMB1262: peptidyl-prolyl cis-trans isomerase [K03767; EC 5.2.1.8]
  mtrC (NMB1716): membrane fusion protein [K03585]
  mtrD (NMB1715): multiple transferable resistance system protein MtrD [K18138]
  NMB1737: putative secretion protein [K12340]
  lpxA (NMB0178): acyl-(acyl-carrier-protein)--UDP-N-acetylglucosamine O-acyltransferase [K00677; EC 2.3.1.129]

The pathway described above: Cationic antimicrobial peptide (CAMP) resistance - Neisseria meningitidis MC58 (serogroup B)
KEGG pathway nme01503
Class: Human Diseases > Drug resistance: antimicrobial
